# Alanine, aspartate and glutamate metabolism - Cellulomonas sp. NTE-D12
KEGG pathway celn00250
Organism: Cellulomonas sp. NTE-D12 (Prokaryotes > Bacteria > Actinomycetota > Cellulomonas)
Projected from a reference pathway through KEGG orthologs, so not all of it need apply to this organism.
Only part of this genome's gene assignments is listed here.
Class: Metabolism > Amino acid metabolism

Reactions:
- L-Glutamate <=> Ammonia + 2-Oxoglutarate. L-Glutamate + NADP+ + H2O <=> 2-Oxoglutarate + Ammonia + NADPH + H+ (R00248, EC 1.4.1.13). Catalysed by glutamate synthase (NADPH) large chain: CELD12_15210; glutamate synthase (NADPH) small chain: CELD12_02030, gltD_1 (CELD12_09500), gltD_2 (CELD12_15220).
- L-Glutamine + 2-Oxoglutarate => L-Glutamate. 2 L-Glutamate + NADP+ <=> L-Glutamine + 2-Oxoglutarate + NADPH + H+ (R00114, EC 1.4.1.13). Catalysed by glutamate synthase (NADPH) large chain: CELD12_15210; glutamate synthase (NADPH) small chain: CELD12_02030, gltD_1, gltD_2.
- L-Glutamate => L-Glutamine. ATP + L-Glutamate + Ammonia <=> ADP + Orthophosphate + L-Glutamine (R00253, EC 6.3.1.2). Catalysed by glutamine synthetase: CELD12_14090.
- L-Glutamine => Ammonia + L-Glutamate. L-Glutamine + H2O <=> L-Glutamate + Ammonia (R00256, EC 3.5.1.2, 6.3.5.5). Catalysed by carbamoyl-phosphate synthase large subunit: carB (CELD12_18420); carbamoyl-phosphate synthase small subunit: carA (CELD12_18410); phosphoribosylformylglycinamidine synthase subunit PurQ / glutaminase: purQ (CELD12_04090).
- L-Glutamine => Carbamoyl phosphate. 2 ATP + L-Glutamine + HCO3- + H2O <=> 2 ADP + Orthophosphate + L-Glutamate + Carbamoyl phosphate (R00575, EC 6.3.5.5). Catalysed by carbamoyl-phosphate synthase large subunit: carB; carbamoyl-phosphate synthase small subunit: carA.
- L-Glutamine => D-Glucosamine 6-phosphate. L-Glutamine + D-Fructose 6-phosphate <=> L-Glutamate + D-Glucosamine 6-phosphate (R00768, EC 2.6.1.16). Catalysed by glutamine---fructose-6-phosphate transaminase (isomerizing): glmD (CELD12_06250), glmS (CELD12_26860).
- L-Glutamine => 5-Phosphoribosylamine. 5-Phosphoribosylamine + Diphosphate + L-Glutamate <=> L-Glutamine + 5-Phospho-alpha-D-ribose 1-diphosphate + H2O (R01072, EC 2.4.2.14). Catalysed by amidophosphoribosyltransferase: purF (CELD12_04310).
- Pyruvate => L-Alanine. L-Alanine + NAD+ + H2O <=> Pyruvate + Ammonia + NADH + H+ (R00396, EC 1.4.1.1). Catalysed by alanine dehydrogenase: ald (CELD12_14890).
- L-Aspartate <=> Oxaloacetate. L-Aspartate + 2-Oxoglutarate <=> Oxaloacetate + L-Glutamate (R00355, EC 2.6.1.1). Catalysed by aspartate aminotransferase: CELD12_27460.
- L-Aspartate => Oxaloacetate. L-Aspartate + H2O + Oxygen <=> Oxaloacetate + Ammonia + Hydrogen peroxide (R00357, EC 1.4.3.16). Catalysed by L-aspartate oxidase: nadB (CELD12_29780).
- L-Aspartate => N6-(1,2-Dicarboxyethyl)-AMP. GTP + IMP + L-Aspartate <=> GDP + Orthophosphate + N6-(1,2-Dicarboxyethyl)-AMP (R01135, EC 6.3.4.4). Catalysed by adenylosuccinate synthase: purA (CELD12_04040).
- L-Aspartate => N-Carbamoyl-L-aspartate. Carbamoyl phosphate + L-Aspartate <=> Orthophosphate + N-Carbamoyl-L-aspartate (R01397, EC 2.1.3.2). Catalysed by aspartate carbamoyltransferase catalytic subunit: pyrB (CELD12_18380).
- L-Aspartate => N-(L-Arginino)succinate. ATP + L-Citrulline + L-Aspartate <=> AMP + Diphosphate + N-(L-Arginino)succinate (R01954, EC 6.3.4.5). Catalysed by argininosuccinate synthase: argG (CELD12_20000).
- N-(L-Arginino)succinate => Fumarate. N-(L-Arginino)succinate <=> Fumarate + L-Arginine (R01086, EC 4.3.2.1). Catalysed by argininosuccinate lyase: argH (CELD12_19990).
